Exchange and demand reactions in Kingella kingae KK12
Subsystem of 1305786.3 (emmamglass/ProbioticsAndWomensHealth), a genome-scale metabolic model of Kingella kingae KK12. It holds 46 reactions.

Boundary reactions, extracellular, both ways: Co2+; Mn2+; Ca2+; Trithionate; L-Tryptophan; L-Histidine; Nicotinamide; Deoxycytidine; Nitrate; L-Phenylalanine; L-Glutamate; Fe2+; Mg; Adenosine; Folate; Phosphate; BIOT; K+; L-Valine; Nitrite; Cl-; Riboflavin; L-Proline; PAN; Pyridoxol; L-Methionine; L-Tyrosine; L-Leucine; Thiamin; Na+; H2O; H+; Ubiquinol-8; L-Alanine; L-Arginine; L-Asparagine; L-Aspartate; L-Cysteine; L-Glutamine; Glycine; L-Isoleucine; L-Lysine; L-Serine; L-Threonine; D-Glucose.
Boundary reactions, cytosol, leaves the system: Biomass.